One subsystem of Rectum.out.p_ctg.gfa.seq.fa.len.linear.fa.bin.313 (ParkinsonLab/ChickenGIT_modeling), a genome-scale metabolic model of an organism or community that the file does not name: 7 reactions and 1 gene.

1. L-Aspartate:2-oxoglutarate aminotransferase, EC 2.6.1.1
   2-Oxoglutarate + L-Aspartate <-> L-Glutamate + Oxaloacetate  (cytosol)
   Genes: Rectum_out_p_ctg_gfa_seq_fa_len_linear_f_254563_255711

2. L-Phenylalanine:2-oxoglutarate aminotransferase, EC 2.6.1.1, 2.6.1.57, 2.6.1.27
   2-Oxoglutarate + L-Phenylalanine <-> L-Glutamate + Phenylpyruvate  (cytosol)
   Genes: Rectum_out_p_ctg_gfa_seq_fa_len_linear_f_254563_255711

3. L-Tyrosine:2-oxoglutarate aminotransferase, EC 2.6.1.1
   2-Oxoglutarate + L-Tyrosine <-> L-Glutamate + p-hydroxyphenylpyruvate  (cytosol)
   Genes: Rectum_out_p_ctg_gfa_seq_fa_len_linear_f_254563_255711

4. L-Cysteine:2-oxoglutarate aminotransferase, EC 2.6.1.1
   2-Oxoglutarate + L-Cysteine <-> L-Glutamate + Mercaptopyruvate  (cytosol)
   Genes: Rectum_out_p_ctg_gfa_seq_fa_len_linear_f_254563_255711

5. L-Cysteate:2-oxoglutarate aminotransferase, EC 2.6.1.1
   2-Oxoglutarate + L-Cysteate <-> L-Glutamate + 3-Sulfopyruvate  (cytosol)
   Genes: Rectum_out_p_ctg_gfa_seq_fa_len_linear_f_254563_255711

6. 3-Sulfino-L-alanine:2-oxoglutarate aminotransferase, EC 2.6.1.1
   2-Oxoglutarate + 3-Sulfinoalanine <-> L-Glutamate + 3-Sulfinopyruvate  (cytosol)
   Genes: Rectum_out_p_ctg_gfa_seq_fa_len_linear_f_254563_255711

7. L-erythro-4-Hydroxyglutamate:2-oxoglutarate aminotransferase, EC 2.6.1.1
   2-Oxoglutarate + (2S,4R)-2-amino-4-hydroxypentanedioate <-> L-Glutamate + (2R)-2-hydroxy-4-oxopentanedioate  (cytosol)
   Genes: Rectum_out_p_ctg_gfa_seq_fa_len_linear_f_254563_255711

Subsystem: sulfolactate degradation III